Pentose and glucuronate interconversions in an organism or community that the file does not name
Subsystem of FNEB6-bin-6 (celawson87/reverseEcology), a genome-scale metabolic model of an organism or community that the file does not name. It holds 15 reactions and 18 genes.
The model file names no subsystems; reactions are grouped by the subsystem or pathway that their identifiers have in BiGG, VMH, KEGG or MetaCyc, so a group may be only a fragment of its pathway.

1. UDP glucose NAD 6 oxidoreductase (rxn00211_c), EC 1.1.1.22
   H2O + 2 NAD + UDP-glucose <=> 2 NADH + 3 H+ + UDPglucuronate  (cytosol)
   Genes: FNEB6-bin-6_CDS_6092 or FNEB6-bin-6_CDS_6320 or FNEB6-bin-6_CDS_4929

2. ATP:D-ribulose 5-phosphotransferase (rxn01114_c), EC 2.7.1.16, 2.7.1.47
   ATP + D-Ribulose <=> ADP + H+ + D-Ribulose5-phosphate  (cytosol)
   Genes: FNEB6-bin-6_CDS_8086

3. L Arabinose aldose ketose isomerase (rxn01292_c), EC 5.3.1.4
   L-Arabinose <=> L-Ribulose  (cytosol)
   Genes: FNEB6-bin-6_CDS_8083

4. ATP:L-ribulose 5-phosphotransferase (rxn01763_c), EC 2.7.1.16
   ATP + L-Ribulose <=> ADP + H+ + L-ribulose-5-phosphate  (cytosol)
   Genes: FNEB6-bin-6_CDS_8086

5. L-ribulose-5-phosphate 4-epimerase (rxn04082_c), EC 5.1.3.4
   L-ribulose-5-phosphate <=> D-Xylulose5-phosphate  (cytosol)
   Genes: FNEB6-bin-6_CDS_8085

6. ATP:D-xylulose 5-phosphotransferase (rxn01199_c), EC 2.7.1.17
   ATP + D-Lyxulose <=> ADP + H+ + D-Xylulose5-phosphate  (cytosol)
   Genes: FNEB6-bin-6_CDS_5256

7. L-ribulose-5-phosphate 3-epimerase (rxn02321_c), EC 5.-.-.-, 5.1.3.1, 5.1.3.22
   L-ribulose-5-phosphate <=> L-Xylulose 5-phosphate  (cytosol)
   Genes: FNEB6-bin-6_CDS_5066

8. D xylose aldose ketose isomerase (rxn01044_c), EC 5.3.1.5
   Xylose <=> D-Lyxulose  (cytosol)
   Genes: FNEB6-bin-6_CDS_5255 or FNEB6-bin-6_CDS_6640

9. D Galacturonate aldose ketose isomerase (rxn01457_c), EC 5.3.1.12
   D-Galacturonate <=> D-Tagaturonate  (cytosol)
   Genes: FNEB6-bin-6_CDS_5720 or FNEB6-bin-6_CDS_8028

10. D-Altronate:NAD+ 3-oxidoreductase (rxn01857_c), EC 1.1.1.58
   NAD + D-Altronate <=> NADH + H+ + D-Tagaturonate  (cytosol)
   Genes: FNEB6-bin-6_CDS_8029

11. 2,5-dioxopentanoate:NADP+ 5-oxidoreductase (rxn00196_c), EC 1.2.1.26, 1.2.1.3
   H2O + NADP + 2,5-Dioxopentanoate => NADPH + 2-Oxoglutarate + 2 H+  (cytosol)
   Genes: FNEB6-bin-6_CDS_4726 or FNEB6-bin-6_CDS_5436

12. D-Mannonate:NAD+ 5-oxidoreductase (rxn01775_c), EC 1.1.1.57
   NAD + D-Mannonate <=> NADH + H+ + D-Fructuronate  (cytosol)
   Genes: FNEB6-bin-6_CDS_8775

13. D glucuronate aldose ketose isomerase (rxn01080_c), EC 5.3.1.12
   Glucuronate <=> D-Fructuronate  (cytosol)
   Genes: FNEB6-bin-6_CDS_5720 or FNEB6-bin-6_CDS_8028

14. D-mannonate hydro-lyase (rxn03885_c), EC 4.2.1.8
   D-Mannonate => H2O + 2-keto-3-deoxygluconate  (cytosol)
   Genes: FNEB6-bin-6_CDS_5718

15. 2-Dehydro-3-deoxy-D-gluconate:NAD+ 5-oxidoreductase (rxn01124_c), EC 1.1.1.125, 1.1.1.127
   NAD + 2-keto-3-deoxygluconate <=> NADH + H+ + 2,5-Diketo-3-deoxy-D-gluconate  (cytosol)
   Genes: FNEB6-bin-6_CDS_8026